Path2Models BMID000000141504: Toluene degradation
Organism: Francisella tularensis subsp. holarctica (strain OSU18)
1 reaction and 1 gene.
The model assigns no subsystems; reactions are grouped by the KEGG pathway of their KEGG reaction, so a group may be only a fragment of its pathway. Arrows are two-way because the pipeline did not curate directions.

reaction | equation | compartment | EC | gene rule | PMID
MNXR15357_i: Toluene,NADPH:oxogen oxidoreductase (3-hydroxylating) | H2O + 3-phenylphenol + NADP(+) <-> H(+) + dioxygen + NADPH + toluene | intracellular | 1.14.13.- | FTH_0329 | -